One subsystem of 1034346.9 (emmamglass/ProbioticsAndWomensHealth), a genome-scale metabolic model of Dielma fastidiosa: 8 reactions and 10 genes.
The model file names no subsystems; reactions are grouped by the subsystem or pathway that their identifiers have in BiGG, VMH, KEGG or MetaCyc, so a group may be only a fragment of its pathway.
The model names genes by KEGG entries, such as aarg:Aargi30884_03790. These are probably homologs, not this organism's own genes.

1. ATP:5-fluorouridine 5'-phosphotransferase, EC 2.7.1.48
   5-Fluorouridine + ATP <=> 5-Fluorouridine monophosphate + ADP + H+  (cytosol)
   Genes: aarg:Aargi30884_03790 or abat:CFX1CAM_0174

2. ATP:5-fluorodeoxyuridine 5'-phosphotransferase, EC 2.7.1.21
   Floxuridine + ATP <=> 5-Fluorodeoxyuridine monophosphate + ADP + H+  (cytosol)
   Genes: absi:A9CBEGH2_17360

3. 5'-deoxy-5-fluorocytidine aminohydrolase, EC 3.5.4.5
   5'-Deoxy-5-fluorocytidine + H2O + H+ <=> Doxifluridine + NH3  (cytosol)
   Genes: ful:C4N20_07550

4. 6-Methylthiopurine 5'-Monophosphate Ribonucleotide:Diphosphate Phospho-D-Ribosyltransferase, EC 2.4.2.8
   6-Methylmercaptopurine + PRPP <=> 6-Methylthioinosine-5'-monophosphate + PPi + H+  (cytosol)
   Genes: ciu:G4D55_19395

5. 6-Thioinosine 5'-Monophosphate:Diphosphate Phospho-D-Ribosyltransferase, EC 2.4.2.8
   Mercaptopurine + PRPP <=> 6-Thioinosine 5'-monophosphate + PPi + H+  (cytosol)
   Genes: ciu:G4D55_19395

6. 6-thioinosine 5'-monophosphate:NAD+ oxidoreductase, EC 1.1.1.205
   6-Thioinosine 5'-monophosphate + H2O + NAD <=> 6-Thioxanthine 5'-monophosphate + NADH + H+  (cytosol)
   Genes: efal:FH779_13175 or rjg:CCGE525_04650 or ddh:Desde_2685

7. 6-Thioxanthine 5'-Monophosphate:L-Glutamine Amido-Ligase (Amp-Forming), EC 6.3.5.2
   H2O + ATP + L-Glutamine + 6-Thioxanthine 5'-monophosphate <=> 6-Thioguanosine monophosphate + PPi + AMP + L-Glutamate + 3 H+  (cytosol)
   Genes: bpro:PMF13cell1_01020 or gwc:GWCH70_0237

8. 6-Thioguanosine Monophosphate:Diphosphate Phospho-D-Ribosyltransferase, EC 2.4.2.8
   Thioguanine + PRPP <=> PPi + H+ + 6-Thioguanosine monophosphate  (cytosol)
   Genes: ciu:G4D55_19395

Genes: aarg:Aargi30884_03790, abat:CFX1CAM_0174, efal:FH779_13175, rjg:CCGE525_04650, ddh:Desde_2685, bpro:PMF13cell1_01020, gwc:GWCH70_0237, absi:A9CBEGH2_17360, ful:C4N20_07550, ciu:G4D55_19395

Subsystem: Drug metabolism - other enzymes